Histidine metabolism in Streptococcus mutans A19
Subsystem of AGORA2 Streptococcus mutans A19, a genome-scale metabolic model of Streptococcus mutans A19, version 2.01. It holds 15 reactions and 24 genes.

1. ATP phosphoribosyltransferase (ATPPRT), EC 2.4.2.17
   ATP + 5-Phospho-alpha-D-ribose 1-diphosphate -> Diphosphate + 1-(5-Phosphoribosyl)-ATP  (cytosol)
   Genes: (WP_002263173.1 or SMU58_RS09185) or ((SMU58_RS09180 or WP_002275652.1) and unknown gene)

2. phosphoribosyl-ATP pyrophosphatase (PRATPP), EC 3.6.1.31
   H2O + 1-(5-Phosphoribosyl)-ATP -> H+ + Diphosphate + 1-(5-Phosphoribosyl)-AMP  (cytosol)
   Genes: (SMU58_RS09235 and (SMU58_RS09225 or WP_002282464.1)) or hisE [WP_002263183.1]

3. phosphoribosyl-AMP cyclohydrolase (PRAMPC), EC 3.5.4.19
   H2O + 1-(5-Phosphoribosyl)-AMP -> 1-(5-Phosphoribosyl)-5-[(5-phosphoribosylamino)methylideneamino]imidazole-4-carboxamide  (cytosol)
   Genes: (WP_002282464.1 or SMU58_RS09225) and SMU58_RS09235

4. 1-(5-phosphoribosyl)-5-[(5-phosphoribosylamino)methylideneamino)imidazole-4-carboxamide isomerase (PRMICI), EC 5.3.1.16
   1-(5-Phosphoribosyl)-5-[(5-phosphoribosylamino)methylideneamino]imidazole-4-carboxamide <-> 5-[(5-phospho-1-deoxyribulos-1-ylamino)methylideneamino]-1-(5-phosphoribosyl)imidazole-4-carboxamide  (cytosol)
   Genes: SMU58_RS09215 or WP_002282465.1

5. Imidazole-glycerol-3-phosphate synthase (IG3PS), EC 2.4.2.-
   L-glutamine + 5-[(5-phospho-1-deoxyribulos-1-ylamino)methylideneamino]-1-(5-phosphoribosyl)imidazole-4-carboxamide -> 5-Amino-1-(5-Phospho-D-ribosyl)imidazole-4-carboxamide + D-erythro-1-(Imidazol-4-yl)glycerol 3-phosphate + L-glutamate + H+  (cytosol)
   Genes: (SMU58_RS09220 or WP_002279558.1) and SMU58_RS09210

6. imidazoleglycerol-phosphate dehydratase (IGPDH), EC 4.2.1.19
   D-erythro-1-(Imidazol-4-yl)glycerol 3-phosphate -> H2O + 3-(Imidazol-4-yl)-2-oxopropyl phosphate  (cytosol)
   Genes: hisB [WP_002263176.1] or SMU58_RS09200

7. Histidinol-phosphate aminotransferase (EC 2.6.1.9) (HSTPTr)
   2-Oxoglutarate + L-Histidinol phosphate <-> L-glutamate + 3-(Imidazol-4-yl)-2-oxopropyl phosphate  (cytosol)
   Genes: unknown gene and SMU58_RS09175

8. formimidoylglutamase (FGLU), EC 3.5.3.8
   N-Formimidoyl-L-glutamate + H2O + H+ -> Formamide + L-glutamate  (cytosol)
   Genes: SMU58_RS00800

9. histidinol-phosphatase (HISTP), EC 3.1.3.15
   H2O + L-Histidinol phosphate -> L-Histidinol + phosphate  (cytosol)
   Genes: SMU58_RS03105

10. histidinol dehydrogenase (HISTD), EC 1.1.1.23
   H2O + L-Histidinol + 2 NAD+ -> 3 H+ + L-histidine + 2 NADH  (cytosol)
   Genes: WP_002282467.1 or SMU58_RS09190

11. Histidine Decarboxylase (HISDC), EC 4.1.1.22, 4.1.1.28
   H+ + L-histidine -> CO2 + Histamine  (cytosol)
   Genes: SMU58_RS06890 or ppc [WP_002266077.1]

12. L-histidinol:NAD+ oxidoreductase (HISTDOX)
   L-Histidinol + NAD+ <-> H+ + L-Histidinal + NADH  (cytosol)
   Genes: (WP_002282467.1 or SMU58_RS09190) or (SMU58_RS09190 or WP_002282467.1)

13. L-histidinal:NAD+ oxidoreductase (HISTLOX)
   H2O + L-Histidinal + NAD+ -> 2 H+ + L-histidine + NADH  (cytosol)
   Genes: (SMU58_RS09190 or WP_002282467.1) or (WP_002282467.1 or SMU58_RS09190)

14. iad[c] amidohydrolase (INHINDH), EC 3.5.1.4
   H2O + Indole-3-acetamide -> indole-3-acetate + Ammonium  (cytosol)
   Genes: SMU58_RS02340

15. N-Formyl-L-aspartate amidohydrolase (NFASPAH)
   H2O + N-Formyl-L-aspartate <-> L-aspartate + Formate  (cytosol)
   Genes: SMU58_RS07060